One subsystem of Stanieria-Cyanosphaera (paromita98/RECONSTRUCTION-OF-GENOME-SCALE-METABOLIC-MODEL), a genome-scale metabolic model of Stanieria cyanosphaera: 13 reactions and 1 gene.

1. sucrose:phosphate alpha-D-glucosyltransferase, EC 2.4.1.7
   Phosphate + Sucrose -> Glucose-1-phosphate + D-Fructose  (cytosol)

2. ATP:D-fructose 6-phosphotransferase, EC 2.7.1.4
   ATP + D-Fructose -> H+ + ADP + D-fructose-6-phosphate  (cytosol)

3. D-glucose-6-phosphate aldose-ketose-isomerase, EC 5.3.1.9
   D-glucose-6-phosphate <-> D-fructose-6-phosphate  (cytosol)
   Genes: NC_019748_1_2183164_2184684

4. beta-D-Glucose 6-phosphate ketol-isomerase, EC 5.3.1.9
   beta-D-Glucose 6-phosphate <-> D-fructose-6-phosphate  (cytosol)
   Genes: NC_019748_1_2183164_2184684

5. ATP:D-fructose 6-phosphotransferase, EC 2.7.1.4
   ATP + D-Fructose -> H+ + ADP + 6-O-phosphonato-beta-D-fructofuranose  (cytosol)

6. alpha-D-Glucose 6-phosphate ketol-isomerase, EC 5.3.1.9
   6-O-phosphonato-alpha-D-glucopyranose <-> 6-O-phosphonato-beta-D-fructofuranose  (cytosol)
   Genes: NC_019748_1_2183164_2184684

7. alpha-D-Glucose 1-phosphate 1,6-phosphomutase, EC 5.4.2.2, 2.7.5.1
   Glucose-1-phosphate <-> D-glucose-6-phosphate  (cytosol)

8. alpha-D-Glucose 6-phosphate ketol-isomerase, EC 5.3.1.9
   D-glucose-6-phosphate <-> beta-D-Glucose 6-phosphate  (cytosol)
   Genes: NC_019748_1_2183164_2184684

9. alpha-D-glucose 1,6-phosphomutase, EC 5.4.2.2, 2.7.5.1
   Glucose-1-phosphate <-> beta-D-Glucose 6-phosphate  (cytosol)

10. D-Ribose 1,5-phosphomutase, EC 5.4.2.2, 2.7.5.1
   Ribose 1-phosphate <-> ribose-5-phosphate  (cytosol)

11. alpha-D-Hexose 1-phosphate 1,6-phosphomutase, EC 5.4.2.2, 2.7.5.1
   alpha-D-Hexose 1-phosphate <-> alpha-D-Hexose 6-phosphate  (cytosol)

12. D-Ribose 1,5-phosphomutase, EC 5.4.2.2, 2.7.5.1
   Ribose 1-phosphate <-> alpha-D-Ribose 5-phosphate  (cytosol)

13. ATP:D-fructose 6-phosphotransferase, EC 2.7.1.4
   ATP + FRUCTOSE -> H+ + ADP + 6-O-phosphonato-beta-D-fructofuranose  (cytosol)

Subsystem: sucrose degradation IV (sucrose phosphorylase)